Alternate Carbon Metabolism in Escherichia coli (genome 562.51573)
Subsystem of BiGGr 562_51573, a genome-scale metabolic model of Escherichia coli (genome 562.51573). It holds 208 reactions and 203 genes.
The model file names no subsystems; reactions are grouped by the subsystem or pathway that their identifiers have in BiGG, VMH, KEGG or MetaCyc, so a group may be only a fragment of its pathway.

- alpha-D-ribose 1-phosphate(2-) <=> D-ribofuranose 5-phosphate(2-) in the cytosol. phosphopentomutase (EC 5.4.2, 5.4.2.2, 5.4.2.7), encoded by JMAGHBGH_00850. Rhea 18793.
- H2O + D-ribofuranose 5-phosphate(2-) => phosphate + D-ribofuranose in the cytosol. ribose 5-phosphate phosphatase, encoded by JMAGHBGH_02888 or JMAGHBGH_02683 or JMAGHBGH_02749 or JMAGHBGH_02387 or JMAGHBGH_03404. Rhea 29471.
- ATP(4-) + D-ribofuranose => ADP(3-) + hydron + D-ribofuranose 5-phosphate(2-) in the cytosol. ribokinase (EC 2.7.1.15), encoded by JMAGHBGH_03457. Rhea 13697.
- ADP(3-) + propanoyl phosphate(2-) <=> ATP(4-) + propionate in the cytosol. Propionate kinase (EC 2.7.2.15), encoded by JMAGHBGH_01365. Rhea 23148.
- ATP(4-) + D-xylulose => ADP(3-) + hydron + D-xylulose 5-phosphate(2-) in the cytosol. xylulokinase (EC 2.7.1.17), encoded by JMAGHBGH_00767 or JMAGHBGH_03252. Rhea 10964.
- ATP(4-) + alpha-D-galactose <=> ADP(3-) + alpha-D-galactose 1-phosphate(2-) + hydron in the cytosol. galactokinase (EC 2.7.1.6), encoded by JMAGHBGH_02822. Rhea 13553.
- alpha-D-galactose 1-phosphate(2-) + UDP-alpha-D-glucose(2-) <=> D-glucopyranose 1-phosphate(2-) + UDP-alpha-D-galactose(2-) in the cytosol. UDPglucose--hexose-1-phosphate uridylyltransferase (EC 2.7.7.12), encoded by JMAGHBGH_02823.
- D-glucopyranose 1-phosphate(2-) <=> D-glucopyranose 6-phosphate(2-) in the cytosol. phosphoglucomutase (EC 5.4.2.2, 5.4.2.5, 5.4.2.8), encoded by JMAGHBGH_02683 or JMAGHBGH_02771 or JMAGHBGH_04260.
- D-glucopyranose 6-phosphate(2-) + UDP-alpha-D-glucose(2-) => hydron + alpha,alpha-trehalose 6-phosphate(2-) + UDP(3-) in the cytosol. alpha,alpha-trehalose-phosphate synthase (UDP-forming) (EC 2.4.1.15), encoded by JMAGHBGH_02109. Rhea 18889.
- trans-cinnamate + hydron + NADH(2-) + dioxygen => (E)-3-[(5S,6R)-5,6-dihydroxycyclohexa-1,3-dienyl]acrylate + NAD(1-) in the cytosol. Cinnamate dioxygenase (EC 1.14.12.19), encoded by JMAGHBGH_03542 and hcaE [b2538] and hcaC [b2540] and hcaF [b2539]. Rhea 25058.
- (E)-3-[(5S,6R)-5,6-dihydroxycyclohexa-1,3-dienyl]acrylate + NAD(1-) => trans-caffeate + hydron + NADH(2-) in the cytosol. 2,3-dihydroxycinnamate dehydrogenase (EC 1.3.1.87), encoded by JMAGHBGH_01475.
- trans-caffeate + dioxygen => hydron + 2-hydroxy-6-oxonona-2,4,7-trienedioate in the cytosol. 2,3-dihydroxycinnamate 1,2-dioxygenase (EC 1.13.11.16), encoded by mhpB [b0348].
- hydron + (S)-lactaldehyde + NADH(2-) <=> (S)-propane-1,2-diol + NAD(1-) in the cytosol. lacaldehyde reductase (S-propane-1,2-diol forming) (EC 1.1.1.77), encoded by JMAGHBGH_04128. Rhea 15933.
- butanal + H2O + NAD(1-) => butyrate + 2 hydron + NADH(2-) in the cytosol. aldehyde dehydrogenase (butanal, NAD), no gene assigned. Rhea 69088.
- acetyl-CoA(4-) + butyrate => acetate + butyryl-CoA(4-) in the cytosol. Acetyl-CoA:butyrate-CoA transferase (EC 2.8.3.8), encoded by JMAGHBGH_02319 and JMAGHBGH_02318. Rhea 30071.
- D-glyceraldehyde + hydron + NADH(2-) <=> glycerol + NAD(1-) in the cytosol. alcohol dehydrogenase (glycerol) (EC 1.1.1.21, 1.1.1.72), encoded by JMAGHBGH_03192 or JMAGHBGH_04336. Rhea 30027.
- ATP(4-) + glycerol => ADP(3-) + sn-glycerol 3-phosphate(2-) + hydron in the cytosol. glycerol kinase (EC 2.7.1.30), encoded by JMAGHBGH_00176. Rhea 21644.
- sn-glycerol 3-phosphate(2-) + H2O => glycerol + phosphate in the cytosol. glycerol-3-phosphatase (EC 3.1.3.2, 3.1.3.21), encoded by JMAGHBGH_02888 or JMAGHBGH_02749. Rhea 66372.
- glycerol + NAD(1-) => dihydroxyacetone + hydron + NADH(2-) in the cytosol. Glycerol dehydrogenase (EC 1.1.1.6), encoded by JMAGHBGH_00200. Rhea 13769.
- dihydroxyacetone + phosphonatoenolpyruvate => glycerone phosphate(2-) + pyruvate in the cytosol. Dihydroxyacetone phosphotransferase (EC 2.7.1.121), encoded by JMAGHBGH_04380 and JMAGHBGH_04382 and JMAGHBGH_03012 and JMAGHBGH_03011 and JMAGHBGH_04381. Rhea 18381.
- L-rhamnulose 1-phosphate(2-) <=> glycerone phosphate(2-) + (S)-lactaldehyde in the cytosol. Rhamnulose-1-phosphate aldolase (EC 4.1.2.19), encoded by JMAGHBGH_00152. Rhea 19689.
- D-tagatofuranose 1,6-bisphosphate(4-) <=> glycerone phosphate(2-) + glyceraldehyde 3-phosphate(2-) in the cytosol. Tagatose-bisphosphate aldolase (EC 4.1.2.40), encoded by (JMAGHBGH_01536 and JMAGHBGH_01543) or (JMAGHBGH_02189 and JMAGHBGH_02190).
- sn-glycerol 3-phosphate(2-) + NADP(3-) <=> glycerone phosphate(2-) + hydron + NADPH(4-) in the cytosol. glycerol-3-phosphate dehydrogenase (NADP) (EC 1.1.1.94), encoded by JMAGHBGH_03295. Rhea 11096.
- L-fuculose 1-phosphate(2-) <=> glycerone phosphate(2-) + (S)-lactaldehyde in the cytosol. L-fuculose 1-phosphate aldolase (EC 4.1.2.17), encoded by JMAGHBGH_04184 or JMAGHBGH_04127. Rhea 12933.
- glycerone phosphate(2-) + H2O => dihydroxyacetone + phosphate in the cytosol. alkaline phosphatase (EC 3.1.3, 3.1.3.1, 3.1.3.2), encoded by JMAGHBGH_02683. Rhea 51728.
- H2O + (S)-lactaldehyde + NAD(1-) => 2 hydron + (S)-lactate + NADH(2-) in the cytosol. lactaldehyde dehydrogenase (EC 1.2.1.22), encoded by JMAGHBGH_01709. Rhea 14277.
- NAD(1-) + D-glucitol 6-phosphate(2-) <=> beta-D-fructofuranose 6-phosphate(2-) + hydron + NADH(2-) in the cytosol. sorbitol-6-phosphate dehydrogenase (EC 1.1.1.140), encoded by JMAGHBGH_02672. Rhea 19837.
- alpha-D-mannose 6-phosphate(2-) <=> beta-D-fructofuranose 6-phosphate(2-) in the cytosol. mannose-6-phosphate isomerase (EC 5.3.1.8), encoded by JMAGHBGH_01833.
- D-mannitol 1-phosphate(2-) + NAD(1-) <=> beta-D-fructofuranose 6-phosphate(2-) + hydron + NADH(2-) in the cytosol. mannitol-1-phosphate 5-dehydrogenase (EC 1.1.1.17), encoded by JMAGHBGH_03282. Rhea 19661.
- beta-D-fructofuranose 6-phosphate(2-) + H2O => beta-D-fructofuranose + phosphate in the cytosol. D-fructose 6-phosphate phosphatase, encoded by JMAGHBGH_02888 or JMAGHBGH_03404 or JMAGHBGH_02683 or JMAGHBGH_02387 or JMAGHBGH_00682.
- D-glucopyranose <=> beta-D-fructofuranose in the cytosol. xylose isomerase (EC 5.3.1.5), encoded by JMAGHBGH_03253.
- ATP(4-) + beta-D-fructofuranose => ADP(3-) + beta-D-fructofuranose 6-phosphate(2-) + hydron in the cytosol. hexokinase (D-fructose:ATP) (EC 2.7.1.1, 2.7.1.4), encoded by JMAGHBGH_04833.
- D-psicose 6-phosphate(2-) <=> beta-D-fructofuranose 6-phosphate(2-) in the cytosol. Allulose 6-phosphate epimerase (EC 5.1.3, 5.1.3.-), encoded by JMAGHBGH_03588.
- galactitol 1-phosphate(2-) + NAD(1-) <=> hydron + NADH(2-) + D-tagatopyranose 1-phosphate(2-) in the cytosol. Galactitol-1-phosphate dehydrogenase (EC 1.1.1.251, 1.1.1.), encoded by JMAGHBGH_02185.
- D-mannonate + NAD(1-) <=> D-fructofuranuronate + hydron + NADH(2-) in the cytosol. Mannonate oxidoreductase (EC 1.1.1.57), encoded by JMAGHBGH_00908.
- D-glucopyranuronate <=> D-fructofuranuronate in the cytosol. glucuronate isomerase (D-glucuronate) (EC 5.3.1.12), encoded by JMAGHBGH_01385. Rhea 13049.
- D-altronate + NAD(1-) <=> hydron + NADH(2-) + D-tagaturonate in the cytosol. tagaturonate reductase (EC 1.1.1.58), encoded by JMAGHBGH_01753. Rhea 17813.
- 2-dehydro-L-idonate + hydron + NADH(2-) => L-idonate + NAD(1-) in the cytosol. 2-dehydro-L-gulonate reductase (NADH), encoded by JMAGHBGH_03241. Rhea 27818.
- 5-dehydro-D-gluconate + hydron + NADH(2-) <=> L-idonate + NAD(1-) in the cytosol. L-idonate 5-dehydrogenase (EC 1.1.1.264, 1.1.1.366), encoded by GAP. Rhea 21172.
- 3-(cis-5,6-dihydroxycyclohexa-1,3-dienyl)propanoate + NAD(1-) => 3-(2,3-dihydroxyphenyl)propanoate + hydron + NADH(2-) in the cytosol. 2,3-dihydroxyphenylpropionate dehydrogenase (EC 1.3.1.87), encoded by JMAGHBGH_01475. Rhea 25062.
- 3-(2,3-dihydroxyphenyl)propanoate + dioxygen => hydron + 2-hydroxy-6-oxonona-2,4-dienedioate in the cytosol. 2,3-dihydroxypheylpropionate 1,2-dioxygenase (EC 1.13.11.16), encoded by mhpB [b0348].
- 2,5-didehydro-D-gluconate + hydron + NADPH(4-) => 5-dehydro-D-gluconate + NADP(3-) in the cytosol. 2,5-diketo-D-gluconate reductase (NADPH) (EC 1.1.1, 1.1.1.215), encoded by JMAGHBGH_03241. Rhea 27634.
- D-gluconate + NAD(1-) <=> 5-dehydro-D-gluconate + hydron + NADH(2-) in the cytosol. 5-keto-D-gluconate 5-reductase, encoded by JMAGHBGH_04063. Rhea 23940.
- 5-dehydro-D-gluconate + hydron + NADPH(4-) => L-idonate + NADP(3-) in the cytosol. L-indonate 5-dehydrogenase (NADP) (EC 1.1.1.264), encoded by GAP. Rhea 21176.
- acetaldehyde + H2O + NADP(3-) => acetate + 2 hydron + NADPH(4-) in the cytosol. aldehyde dehydrogenase (acetaldehyde, NADP) (EC 1.2.1.-, 1.2.1.4, 1.2.1.5), encoded by JMAGHBGH_03273 or JMAGHBGH_01469 or JMAGHBGH_01475 or JMAGHBGH_04735 or JMAGHBGH_00456. Rhea 25298.
- 2-dehydro-L-idonate + hydron + NADPH(4-) => L-idonate + NADP(3-) in the cytosol. 2-dehydro-L-gulonate reductase (NADPH), encoded by JMAGHBGH_03241. Rhea 29839.
- gamma-glutamyl-gamma-aminobutyraldehyde + H2O + NADP(3-) <=> 4-(L-gamma-glutamylamino)butanoate + 2 hydron + NADPH(4-) in the cytosol. gamma-glutamyl-gamma aminobutyric acid dehydrogenase (EC 1.2.1.-), encoded by JMAGHBGH_03273. Rhea 28410.
- 4-(L-gamma-glutamylamino)butanoate + H2O => gamma-aminobutyric acid + L-glutamate(1-) in the cytosol. gamma-glutamyl-gamma-aminobutyric acid hydrolase (EC 3.5.1.94), encoded by puuD [b1298]. Rhea 19737.
- ATP(4-) + L-glutamate(1-) + 1,4-butanediammonium => ADP(3-) + gamma-L-glutamylputrescinium(1+) + hydron + phosphate in the cytosol. gamma glutamyl putrescine synthase (EC 6.3.1.11), encoded by JMAGHBGH_00120. Rhea 13633.
- gamma-L-glutamylputrescinium(1+) + H2O + dioxygen => gamma-glutamyl-gamma-aminobutyraldehyde + hydrogen peroxide + ammonium in the cytosol. gamma glutamyl putrescine oxidase, encoded by puuB [b1301]. Rhea 28414.
- hydron + 3-hydroxypyruvate + NADPH(4-) => D-glycerate + NADP(3-) in the cytosol. Hydroxypyruvate reductase (NADPH) (EC 1.1.1, 1.1.1.79, 1.1.1.81), encoded by JMAGHBGH_03787 or JMAGHBGH_03241. Rhea 18657.
- H2O + NADP(3-) + propanal => 2 hydron + NADPH(4-) + propionate in the cytosol. aldehyde dehydrogenase (propanal, NADP), encoded by JMAGHBGH_03273 or JMAGHBGH_00456 or JMAGHBGH_01469. Rhea 27918.
- 3-dehydro-L-gulonate 6-phosphate + hydron => CO2 + L-xylulose 5-phosphate(2-) in the cytosol. 3-keto-L-gulonate 6-phosphate decarboxylase (EC 4.1.1.85), encoded by JMAGHBGH_00381 or JMAGHBGH_03270. Rhea 14353.
- L-xylulose 5-phosphate(2-) => L-ribulose 5-phosphate(2-) in the cytosol. L-xylulose 5-phosphate 3-epimerase (EC 5.-.-.-, 5.1.3.22), encoded by JMAGHBGH_00382 or JMAGHBGH_03271. Rhea 18497.
- L-ribulose 5-phosphate(2-) <=> D-xylulose 5-phosphate(2-) in the cytosol. L-ribulose-phosphate 4-epimerase (EC 5.1.3.4), encoded by JMAGHBGH_00769 or JMAGHBGH_00383 or JMAGHBGH_03272. Rhea 22368.
- 2,3-diketogulonate + hydron + NADH(2-) => 3-dehydro-L-gulonate + NAD(1-) in the cytosol. 2,3 dioxo-L-gulonate reductase (EC 1.1.1.130), encoded by JMAGHBGH_03263. Rhea 21924.
- 3-dehydro-L-gulonate + ATP(4-) => 3-dehydro-L-gulonate 6-phosphate + ADP(3-) + hydron in the cytosol. 3-keto-L-gulonate kinase (EC 2.7.1.53), encoded by JMAGHBGH_03269. Rhea 28222.
- 2,5-didehydro-D-gluconate + hydron + NADPH(4-) => 2-dehydro-L-idonate + NADP(3-) in the cytosol. 2,5-diketo-D-gluconate reductase, encoded by JMAGHBGH_01468 or JMAGHBGH_00926. Rhea 35111.
- 2-dehydro-L-idonate + hydron + NADH(2-) => D-gluconate + NAD(1-) in the cytosol. 2-Dehydro-L-gulonate reductase to gluconate (NADH), encoded by JMAGHBGH_03241.
- NAD(1-) + (-)-ureidoglycolate => hydron + NADH(2-) + oxalurate in the cytosol. ureidoglycolate dehydrogenase (EC 1.1.1.154, 1.1.1.350), encoded by JMAGHBGH_04718. Rhea 15329.
- 3-(3-hydroxyphenyl)propanoate + hydron + NADH(2-) + dioxygen => 3-(2,3-dihydroxyphenyl)propanoate + H2O + NAD(1-) in the cytosol. 3-(3-hydroxy-phenyl)propionate hydroxylase (EC 1.14.13.127), encoded by JMAGHBGH_04018. Rhea 24785.
- (R)-malate(2-) + NAD(1-) => CO2 + NADH(2-) + pyruvate in the cytosol. malate decarboxylating oxidoreductase (decarboxylating) (EC 1.1.1.83), encoded by JMAGHBGH_00755. Rhea 18365.
- hydron + 3-hydroxypyruvate + NADH(2-) => D-glycerate + NAD(1-) in the cytosol. Hydroxypyruvate reductase (NADH) (EC 1.1.1.26, 1.1.1.29, 1.1.1.81), encoded by JMAGHBGH_03787 or JMAGHBGH_03241. Rhea 17905.
- L-galactonate + NAD(1-) => hydron + NADH(2-) + D-tagaturonate in the cytosol. L-galactonate oxidoreductase (EC 1.1.1.), encoded by JMAGHBGH_00876. Rhea 30183.
- hydron + NADH(2-) + dioxygen + 3-phenylpropionate => 3-(cis-5,6-dihydroxycyclohexa-1,3-dienyl)propanoate + NAD(1-) in the cytosol. Phenylpropanoate Dioxygenase (EC 1.14.12.19), encoded by JMAGHBGH_03542 and hcaE [b2538] and hcaC [b2540] and hcaF [b2539]. Rhea 20357.
- H2O + NAD(1-) + phenylacetaldehyde <=> 2 hydron + NADH(2-) + phenylacetate in the cytosol. aldehyde dehydrogenase (phenylacetaldehyde, NAD) (EC 1.2.1.39, 1.2.1.5), encoded by JMAGHBGH_00547. Rhea 21392.
- trans-3-coumarate + hydron + NADH(2-) + dioxygen => trans-caffeate + H2O + NAD(1-) in the cytosol. 3-hydroxycinnamate hydroxylase (EC 1.14.13.127), encoded by JMAGHBGH_04018.
- Cholate c + NAD(1-) => 3alpha,12alpha-dihydroxy-7-oxo-5beta-cholanate + hydron + NADH(2-) in the cytosol. 7-?-hydroxysteroid dehydrogenase, encoded by JMAGHBGH_01839. Rhea 19409.
- hydron + (R)-lactaldehyde + NADPH(4-) => (R)-propane-1,2-diol + NADP(3-) in the cytosol. Propane-1,2-diol:NADP+ 1-oxidoreductase (EC 1.1.1), encoded by JMAGHBGH_00559.
- 2-oxepin-2(3H)-ylideneacetyl-CoA(4-) + 2 H2O + NADP(3-) => 3-oxo-5,6-dehydrosuberyl-CoA(5-) + 2 hydron + NADPH(4-) in the cytosol. oxepin-CoA hydrolase/ 3-oxo-5,6-dehydrosuberyl-CoA semialdehyde dehydrogenase (NADP+), encoded by JMAGHBGH_01757. Rhea 34875.
- 3-oxo-5,6-dehydrosuberyl-CoA(5-) + coenzyme A(4-) => 2,3-didehydroadipoyl-CoA(5-) + acetyl-CoA(4-) in the cytosol. 3-oxo-5,6-dehydrosuberyl-CoA thiolase (EC 2.3.1.223), encoded by JMAGHBGH_02321 and JMAGHBGH_03531. Rhea 34799.
- 2,3-didehydroadipoyl-CoA(5-) + H2O <=> (3S)-hydroxyadipyl-CoA(5-) in the cytosol. 2,3-dehydroadipyl-CoA hydratase (EC 4.2.1.17), encoded by JMAGHBGH_02434.
- (3S)-hydroxyadipyl-CoA(5-) + NAD(1-) <=> hydron + NADH(2-) + 3-oxoadipyl-CoA(5-) in the cytosol. 3-hydroxyadipyl-CoA dehydrogenase (NAD+) (EC 1.1.1.157, 1.1.1.35), encoded by JMAGHBGH_02434. Rhea 34851.
- hydron + (S)-methylmalonyl-CoA(5-) => CO2 + propionyl-CoA(4-) in the cytosol. Methylmalonyl-CoA decarboxylase (EC 4.1.1.41, 4.1.1.9), encoded by JMAGHBGH_03531. Rhea 61340.
- propionyl-CoA(4-) + succinate(2-) => propionate + succinyl-CoA(5-) in the cytosol. Propanoyl-CoA: succinate CoA-transferase (EC 2.8.3.1), encoded by scpC [b2920]. Rhea 28010.
- ATP(4-) + coenzyme A(4-) + propionate => ADP(3-) + phosphate + propionyl-CoA(4-) in the cytosol. acetate-CoA ligase (ADP-forming) (EC 6.2.1.13), encoded by JMAGHBGH_03565 or JMAGHBGH_00567. Rhea 29843.
- phosphate + propionyl-CoA(4-) => coenzyme A(4-) + propanoyl phosphate(2-) in the cytosol. Phosphate acetyltransferase (EC 2.3.1.222, 2.3.1.8), encoded by JMAGHBGH_02391. Rhea 28046.
- ATP(4-) + coenzyme A(4-) + phenylacetate => adenosine 5'-monophosphate(2-) + phenylacetyl-CoA(4-) + diphosphate(3-) in the cytosol. phenylacetate-CoA ligase (EC 6.2.1.30), encoded by paaK [b1398]. Rhea 20956.
- H2O + phenylacetyl-CoA(4-) => coenzyme A(4-) + hydron + phenylacetate in the cytosol. phenylacetyl-CoA thioesterase, encoded by paaI [b1396]. Rhea 70427.
- acetyl-CoA(4-) + maltose <=> 1-O-acetylmaltose + coenzyme A(4-) in the cytosol. maltose O-acetyltransferase (EC 2.3.1.79), encoded by JMAGHBGH_04770. Rhea 10456.
- acetyl-CoA(4-) + D-glucopyranose <=> 6-O-acetyl-beta-D-glucose + coenzyme A(4-) in the cytosol. D-glucose O-acetyltransferase (EC 2.3.1.79), encoded by JMAGHBGH_04770.
- 2-oxobutanoate + coenzyme A(4-) => formate + propionyl-CoA(4-) in the cytosol. 2-Oxobutanoate formate lyase (EC 2.3.1, 2.3.1.54), encoded by (JMAGHBGH_03898 and JMAGHBGH_03897 and JMAGHBGH_03152) or (JMAGHBGH_03898 and JMAGHBGH_03897) or (JMAGHBGH_03898 and JMAGHBGH_01366). Rhea 28054.
- formyl-CoA(4-) + oxalate(2-) <=> formate + oxalyl-CoA(5-) in the cytosol. Formyl-CoA Transferase (EC 2.8.3.16), encoded by JMAGHBGH_02977. Rhea 16545.
- hydron + oxalyl-CoA(5-) => CO2 + formyl-CoA(4-) in the cytosol. Oxalyl-CoA decarboxylase (EC 4.1.1.8), encoded by JMAGHBGH_02976. Rhea 19333.
- H2O + oxaloacetate(2-) + propionyl-CoA(4-) => 2-methylcitrate(3-) + coenzyme A(4-) + hydron in the cytosol. 2-methylcitrate synthase (EC 2.3.3.5), encoded by JMAGHBGH_00565. Rhea 57492.
- 2-methylcitrate(3-) => (Z)-but-2-ene-1,2,3-tricarboxylate + H2O in the cytosol. 2-methylcitrate dehydratase (EC 4.2.1.79), encoded by JMAGHBGH_00566. Rhea 57496.
- (Z)-but-2-ene-1,2,3-tricarboxylate + H2O <=> (2S,3R)-3-hydroxybutane-1,2,3-tricarboxylate in the cytosol. 2-methylisocitrate dehydratase (EC 4.2.1.99), encoded by JMAGHBGH_04661. Rhea 17941.
- (2S,3R)-3-hydroxybutane-1,2,3-tricarboxylate <=> pyruvate + succinate(2-) in the cytosol. methylisocitrate lyase (EC 4.1.3.30), encoded by JMAGHBGH_00564. Rhea 16809.
- 6-phosphonato-2-dehydro-3-deoxy-D-galactate(3-) <=> glyceraldehyde 3-phosphate(2-) + pyruvate in the cytosol. 2-dehydro-3-deoxy-6-phosphogalactonate aldolase (EC 4.1.2.21, 4.1.2.55), encoded by JMAGHBGH_03400.
- glyceraldehyde 3-phosphate(2-) + H2O => D-glyceraldehyde + phosphate in the cytosol. Glyceraldehyde-3-phosphate phosphatase, encoded by JMAGHBGH_01947.
- 2-dehydro-3-deoxy-L-rhamnonate <=> (S)-lactaldehyde + pyruvate in the cytosol. 2-keto-3-deoxy-L-rhamnonate aldolase, encoded by JMAGHBGH_02341. Rhea 25784.
- hydron + (S)-lactaldehyde + NADPH(4-) => (S)-propane-1,2-diol + NADP(3-) in the cytosol. lacaldehyde reductase (S-propane-1,2-diol forming), encoded by JMAGHBGH_00559.
- 3-hydroxypropanal + hydron + NADPH(4-) <=> propane-1,3-diol + NADP(3-) in the cytosol. 1,3-propanediol dehydrogenase, encoded by JMAGHBGH_01469. Rhea 35599.
- NADP(3-) + propionyl-CoA(4-) <=> hydron + NADPH(4-) + acryloyl-CoA(4-) in the cytosol. acrylyl-CoA reductase (EC 1.3.1.-, 1.3.1.84), encoded by JMAGHBGH_01645. Rhea 26454.
- 2,5-didehydro-D-gluconate + hydron + NADH(2-) => 5-dehydro-D-gluconate + NAD(1-) in the cytosol. 2,5-diketo-D-gluconate reductase (NADH), encoded by JMAGHBGH_03241. Rhea 30103.
- 5-dehydro-D-gluconate + hydron + NADPH(4-) => D-gluconate + NADP(3-) in the cytosol. 5-dehydro-D-gluconate reductase (EC 1.1.1, 1.1.1.69), encoded by GAP. Rhea 23936.
- 3-hydroxypropanal + H2O + NAD(1-) => 3-hydroxypropionate + 2 hydron + NADH(2-) in the cytosol. 3-Hydroxypropanal Dehydrogenase, encoded by JMAGHBGH_03273. Rhea 59432.
- 2-dehydro-L-idonate + hydron + NADPH(4-) => D-gluconate + NADP(3-) in the cytosol. 2-Dehydro-L-gulonate reductase to gluconate (NADPH), encoded by JMAGHBGH_03241.
- curcumin + hydron + NADPH(4-) => dihydrocurcumin + NADP(3-) in the cytosol. NADPH-dependent curcumin reductase, encoded by JMAGHBGH_01645. Rhea 34819.
- dihydrocurcumin + hydron + NADPH(4-) => NADP(3-) + tetrahydrocurcumin in the cytosol. NADPH-dependent dihydrocurcumin reductase, encoded by JMAGHBGH_01645. Rhea 34811.
- hydron + NADH(2-) + 3-sulfolactaldehyde(1-) => 3-sulfopropanediol(1-) + NAD(1-) in the cytosol. 3-sulfolactaldehyde reductase, encoded by JMAGHBGH_00127.
- myo-inositol + dioxygen <=> D-glucopyranuronate + H2O + hydron in the cytosol. myo-Inositol:oxygen oxidoreductase (EC 1.13.99.1), encoded by yhiJ [b3488]. Rhea 23696.
- hydron + NADPH(4-) + dioxygen + phenylacetyl-CoA(4-) => H2O + NADP(3-) + 2-(1,2-epoxy-1,2-dihydrophenyl)acetyl-CoA(4-) in the cytosol. ring 1,2-phenylacetyl-CoA epoxidase (NADPH), encoded by paaD [b1391] and paaA [b1388] and JMAGHBGH_02938 and paaB [b1389] and paaC [b1390]. Rhea 32171.
- 2-(1,2-epoxy-1,2-dihydrophenyl)acetyl-CoA(4-) <=> 2-oxepin-2(3H)-ylideneacetyl-CoA(4-) in the cytosol. ring 1,2-epoxyphenylacetyl-CoA isomerase (oxepin-CoA forming), encoded by JMAGHBGH_03531. Rhea 31843.
- 2-dehydro-3-deoxy-D-arabinonate <=> (Z)-1,2-ethenediol + pyruvate in the cytosol. 2-dehydro-3-deoxy-D-arabinonate Aldolase, encoded by GAP.
- succinyl-CoA(5-) => (S)-methylmalonyl-CoA(5-) in the cytosol. Methylmalonyl-CoA mutase, encoded by JMAGHBGH_04008.
- acetoacetate + acetyl-CoA(4-) => acetoacetyl-CoA(4-) + acetate in the cytosol. acetyl-CoA:acetoacetyl-CoA transferase (EC 2.8.3.8, 2.8.3.9), encoded by (JMAGHBGH_02319 and JMAGHBGH_02318) or JMAGHBGH_01914. Rhea 27806.
- acetyl-CoA(4-) + hexanoate => acetate + hexanoyl-CoA(4-) in the cytosol. Acetyl-CoA:hexanoate-CoA transferase (EC 2.8.3.8), encoded by JMAGHBGH_02319 and JMAGHBGH_02318.
- aldehydo-D-galacturonate <=> D-tagaturonate in the cytosol. glucuronate isomerase (D-galacturonate) (EC 5.3.1.12), encoded by JMAGHBGH_01385. Rhea 27702.
- H2O + 2-hydroxy-6-oxonona-2,4-dienedioate => hydron + 2-oxopent-4-enoate + succinate(2-) in the cytosol. 2-hydroxy-6-ketonona-2,4-dienedioic acid hydrolase (EC 3.7.1.14), encoded by JMAGHBGH_01037.
- H2O + 2-oxopent-4-enoate => (S)-4-hydroxy-2-oxopentanoate in the cytosol. 2-oxopent-4-enoate hydratase (EC 4.2.1.80), encoded by mhpD [b0350].
- (S)-4-hydroxy-2-oxopentanoate => acetaldehyde + pyruvate in the cytosol. 4-hydroxy-2-oxopentanoate aldolase (EC 4.1.2, 4.1.2.n4, 4.1.3.39), encoded by JMAGHBGH_00754. Rhea 22624.
- H2O + 2-hydroxy-6-oxonona-2,4,7-trienedioate => fumarate(2-) + hydron + 2-oxopent-4-enoate in the cytosol. 2-hydroxy-6-ketononotrienedioate hydrolase (EC 3.7.1.14), encoded by JMAGHBGH_01037.
- H2O + alpha,alpha-trehalose 6-phosphate(2-) => D-glucopyranose 6-phosphate(2-) + D-glucopyranose in the cytosol. trehalose-6-phosphate hydrolase (EC 3.2.1.122, 3.2.1.93), encoded by JMAGHBGH_00428. Rhea 23008.
- fructoselysine 6-phosphate(1-) + H2O <=> D-glucopyranose 6-phosphate(2-) + L-lysinium(1+) in the cytosol. Fructoselysine phosphate deglycase, encoded by JMAGHBGH_03434. Rhea 28382.
- H2O + alpha,alpha-trehalose 6-phosphate(2-) => phosphate + alpha,alpha-trehalose in the cytosol. trehalose-phosphatase (EC 3.1.3.12), encoded by JMAGHBGH_02110. Rhea 23420.
- H2O + alpha,alpha-trehalose => 2 D-glucopyranose in the cytosol. alpha,alpha-trehalase (EC 3.2.1.28), encoded by JMAGHBGH_03203.
- UDP-alpha-D-glucose(2-) <=> UDP-alpha-D-galactose(2-) in the cytosol. UDPglucose 4-epimerase (EC 5.1.3.2), encoded by JMAGHBGH_02824. Rhea 22168.
- ATP(4-) + D-mannopyranose => ADP(3-) + hydron + alpha-D-mannose 6-phosphate(2-) in the cytosol. hexokinase (D-mannose:ATP) (EC 2.7.1.1, 2.7.1.7), no gene assigned.
- alpha-D-mannose 1-phosphate(2-) <=> alpha-D-mannose 6-phosphate(2-) in the cytosol. phosphomannomutase (EC 5.4.2.8), encoded by JMAGHBGH_04907.
- H2O + alpha-D-mannose 6-phosphate(2-) => D-mannopyranose + phosphate in the cytosol. mannose 6-phosphate phosphatase, encoded by JMAGHBGH_02888 or JMAGHBGH_01947 or JMAGHBGH_03404 or JMAGHBGH_00682.
- ATP(4-) + L-ribulose => ADP(3-) + hydron + L-ribulose 5-phosphate(2-) in the cytosol. L-ribulokinase (L-ribulose) (EC 2.7.1.16), encoded by JMAGHBGH_00767. Rhea 22072.
- 2-dehydro-3-deoxy-D-gluconate + ATP(4-) => 2-dehydro-3-deoxy-6-phosphonato-D-gluconate(3-) + ADP(3-) + hydron in the cytosol. 2-dehydro-3-deoxygluconokinase (EC 2.7.1.178, 2.7.1.45), encoded by JMAGHBGH_03210. Rhea 14797.
- ATP(4-) + beta-D-fructofuranose 1-phosphate(2-) => ADP(3-) + beta-D-fructofuranose 1,6-bisphosphate(4-) + hydron in the cytosol. fructose-1-phosphate kinase (EC 2.7.1.56), encoded by JMAGHBGH_02262. Rhea 14213.
- ATP(4-) + L-fuculose => ADP(3-) + L-fuculose 1-phosphate(2-) + hydron in the cytosol. L-fuculokinase (EC 2.7.1.51), encoded by JMAGHBGH_04124. Rhea 12376.
- N-acetyl-D-mannosamine + ATP(4-) => N-acetyl-D-mannopyranosamine 6-phosphate(2-) + ADP(3-) + hydron in the cytosol. N-acetyl-D-mannosamine kinase (EC 2.7.1.60), encoded by JMAGHBGH_01616.
- N-acetyl-D-mannopyranosamine 6-phosphate(2-) <=> N-acetyl-D-glucosamine 6-phosphate(2-) in the cytosol. N-acetylmannosamine 6-phosphate epimerase (EC 5.1.3.9), encoded by JMAGHBGH_01617.
- N-acetyl-D-glucosamine 6-phosphate(2-) + H2O => acetate + alpha-D-glucosamine 6-phosphate(1-) in the cytosol. N-acetylglucosamine-6-phosphate deacetylase (EC 3.5.1.25), encoded by JMAGHBGH_02751.
- alpha-D-glucosamine 6-phosphate(1-) + H2O => beta-D-fructofuranose 6-phosphate(2-) + ammonium in the cytosol. glucosamine-6-phosphate deaminase (EC 3.5.99.6), encoded by JMAGHBGH_02752. Rhea 12172.
- 2-dehydro-3-deoxy-D-galactonate + ATP(4-) => 6-phosphonato-2-dehydro-3-deoxy-D-galactate(3-) + ADP(3-) + hydron in the cytosol. 2-dehydro-3-deoxygalactonokinase (EC 2.7.1.178, 2.7.1.58), encoded by JMAGHBGH_03401. Rhea 16525.
- ATP(4-) + fructosyllysine(1+) => ADP(3-) + fructoselysine 6-phosphate(1-) + hydron in the cytosol. Fructoselysine Kinase, encoded by JMAGHBGH_02472. Rhea 28378.
- ATP(4-) + alpha-D-ribose 1-phosphate(2-) => ADP(3-) + hydron + alpha-D-ribose 1,5-bisphosphate(4-) in the cytosol. ribose 1-phosphokinase, no gene assigned. Rhea 29775.
- ATP(4-) + alpha-D-ribose 1,5-bisphosphate(4-) => ADP(3-) + 5-O-phosphonato-alpha-D-ribofuranosyl diphosphate(5-) in the cytosol. ribose-1,5-bisphosphokinase (EC 2.7.4.23), encoded by JMAGHBGH_03597. Rhea 20109.
- aldehydo-D-allose + ATP(4-) => ADP(3-) + D-allose 6-phosphate(2-) + hydron in the cytosol. Allose kinase (EC 2.7.1.55), encoded by JMAGHBGH_03587. Rhea 14805.
- D-allose 6-phosphate(2-) <=> D-psicose 6-phosphate(2-) in the cytosol. Allose 6-phosphate isomerase (EC 5.3.1.6), encoded by JMAGHBGH_03593. Rhea 28430.
- ATP(4-) + L-rhamnulose => ADP(3-) + hydron + L-rhamnulose 1-phosphate(2-) in the cytosol. rhamnulokinase (EC 2.7.1.5), encoded by JMAGHBGH_00154. Rhea 20117.
- ATP(4-) + L-xylulose => ADP(3-) + hydron + L-xylulose 5-phosphate(2-) in the cytosol. L-xylulokinase (EC 2.7.1.53), encoded by JMAGHBGH_00767 or JMAGHBGH_03269. Rhea 18869.
- ATP(4-) + 6-deoxy-6-sulfo-D-fructofuranose(1-) => ADP(3-) + hydron + 6-deoxy-6-sulfo-D-fructofuranose 1-phosphate(3-) in the cytosol. 6-deoxy-6-sulfofructose kinase, encoded by JMAGHBGH_00126. Rhea 40443.
- 6-deoxy-6-sulfo-D-fructofuranose 1-phosphate(3-) => glycerone phosphate(2-) + 3-sulfolactaldehyde(1-) in the cytosol. 6-deoxy-6-sulfofructose-1-phosphate aldolase, encoded by JMAGHBGH_00128.
- ATP(4-) + methylphosphonate(1-) => adenine + alpha-D-ribose 1-methylphosphonate 5-triphosphate(5-) in the cytosol. ?-D-ribose 1-methylphosphonate 5-triphosphate synthase, encoded by JMAGHBGH_03599 and JMAGHBGH_03603 and JMAGHBGH_03602 and JMAGHBGH_03604. Rhea 34679.
- H2O + alpha-D-ribose 1-methylphosphonate 5-triphosphate(5-) => hydron + diphosphate(3-) + alpha-D-ribose 1-methylphosphonate 5-phosphate(3-) in the cytosol. RPnTP hydrolase, encoded by JMAGHBGH_03598. Rhea 34683.
- alpha-D-ribose 1-methylphosphonate 5-phosphate(3-) => methane + 5-phosphonato-alpha-D-ribose cyclic-1,2-phosphate(3-) in the cytosol. carbon-phosphorous lyase, encoded by JMAGHBGH_03601.
- H2O + 5-phosphonato-alpha-D-ribose cyclic-1,2-phosphate(3-) => hydron + alpha-D-ribose 1,5-bisphosphate(4-) in the cytosol. 5-phospho-?-D-ribosyl 1,2-cyclic phosphate phosphodiesterase, encoded by JMAGHBGH_03595. Rhea 34795.
- D-ribulose 5-phosphate(2-) <=> aldehydo-D-arabinose 5-phosphate(2-) in the cytosol. arabinose-5-phosphate isomerase (EC 5.3.1.13), encoded by JMAGHBGH_01598 or JMAGHBGH_02669. Rhea 23104.
- L-rhamnopyranose <=> L-rhamnulose in the cytosol. L-rhamnose isomerase (EC 5.3.1.14), encoded by JMAGHBGH_00153. Rhea 23160.
- L-tartrate(2-) => H2O + oxaloacetate(2-) in the cytosol. L(+)-tartrate dehydratase (EC 4.2.1.32), encoded by JMAGHBGH_01414 and JMAGHBGH_01415. Rhea 15413.
- D-mannonate => 2-dehydro-3-deoxy-D-gluconate + H2O in the cytosol. D-mannonate hydrolyase (EC 4.2.1.8), encoded by JMAGHBGH_00909. Rhea 20097.
- D-altronate => 2-dehydro-3-deoxy-D-gluconate + H2O in the cytosol. altronate hydrolase (EC 4.2.1.7), encoded by JMAGHBGH_01386. Rhea 15957.
- H2O + lactose => alpha-D-galactose + D-glucopyranose in the cytosol. b-galactosidase (EC 3.2.1.108, 3.2.1.23), encoded by JMAGHBGH_00572.
- D-xylopyranose <=> D-xylulose in the cytosol. xylose isomerase (EC 5.3.1.5), encoded by JMAGHBGH_03253.
- 2-phosphonatoglycolate(3-) + H2O => glycolate + phosphate in the cytosol. Phosphoglycolate phosphatase (EC 3.1.3.18), encoded by JMAGHBGH_01007. Rhea 14369.
- glycolate + ubiquinone-8 => glyoxylate + ubiquinol-8 in the cytosol. Glycolate oxidase, encoded by JMAGHBGH_01505 and JMAGHBGH_01506 and JMAGHBGH_01507.
- glycolate + menaquinone-8 => glyoxylate + menaquinol-8 in the cytosol. Glycolate oxidase, encoded by JMAGHBGH_01505 and JMAGHBGH_01506 and JMAGHBGH_01507.
- 2-demethylmenaquinone-8 + glycolate => 2-demethylmenaquinol-8 + glyoxylate in the cytosol. Glycolate oxidase, encoded by JMAGHBGH_01505 and JMAGHBGH_01506 and JMAGHBGH_01507.
- adenosine + H2O => adenine + D-ribofuranose in the cytosol. adenosine hydrolase (EC 3.2.2.1, 3.2.2.7, 3.2.2.8), encoded by JMAGHBGH_00801. Rhea 18669.
- aldehydo-L-arabinose <=> L-ribulose in the cytosol. L-arabinose isomerase (EC 5.3.1.4, 5.3.1.5), encoded by JMAGHBGH_00768.
- alpha-L-fucose <=> L-fuculose in the cytosol. L-fucose isomerase (EC 5.3.1.3), encoded by JMAGHBGH_04125.
- H2O + 2-O-(6-phospho-alpha-D-mannosyl)-D-glycerate => D-glycerate + alpha-D-mannose 6-phosphate(2-) in the cytosol. 2-O-alpha-mannosyl-6-phosphate-D-glycerate hydrolase (EC 3.2.1.170), encoded by mngB [b0732]. Rhea 27866.
- N-acetyl-beta-muramate 6-phosphate + H2O => N-acetyl-D-glucosamine 6-phosphate(2-) + (R)-lactate in the cytosol. N-acetylmuramate 6-phosphate hydrolase (EC 4.2.1.126), encoded by JMAGHBGH_03022.
- cytidine + H2O => cytosine + D-ribofuranose in the cytosol. Cytidine hydrolase (EC 3.2.2.3, 3.2.2.8), encoded by JMAGHBGH_02256 or JMAGHBGH_01238 or JMAGHBGH_00801. Rhea 27958.
- 2-oxoglutarate(2-) + dioxygen + taurine => ammonioacetaldehyde + CO2 + hydron + sulfite + succinate(2-) in the cytosol. Taurine dioxygenase (EC 1.14.11.17), encoded by JMAGHBGH_04856.
- 2-deoxy-alpha-D-ribose 1-phosphate(2-) <=> 2-deoxy-D-ribofuranose 5-phosphate(2-) in the cytosol. phosphopentomutase 2 (deoxyribose) (EC 5.4.2.7), encoded by JMAGHBGH_00850. Rhea 27658.
- 2-deoxy-D-ribofuranose 5-phosphate(2-) => acetaldehyde + glyceraldehyde 3-phosphate(2-) in the cytosol. deoxyribose-phosphate aldolase (EC 4.1.2.4), encoded by JMAGHBGH_00852.
- N-acetyl-beta-neuraminate => N-acetyl-D-mannosamine + pyruvate in the cytosol. N-Acetylneuraminate lyase (EC 4.1.3.3), encoded by JMAGHBGH_01619.
- D-glucarate(2-) => 5-dehydro-4-deoxy-D-glucarate(2-) + H2O in the cytosol. glucarate dehydratase (EC 4.2.1.40), encoded by JMAGHBGH_04139 or JMAGHBGH_04140. Rhea 14573.
- 5-dehydro-4-deoxy-D-glucarate(2-) => 2-hydroxy-3-oxopropanoate + pyruvate in the cytosol. 5-dehydro-4-deoxyglucarate aldolase (EC 4.1.2.20), encoded by JMAGHBGH_01359. Rhea 27726.
- 3-hydroxypyruvate <=> 2-hydroxy-3-oxopropanoate in the cytosol. hydroxypyruvate isomerase (EC 5.3.1.22), encoded by JMAGHBGH_04726. Rhea 11952.
- arbutin 6-phosphate(2-) + H2O => D-glucopyranose 6-phosphate(2-) + hydroquinone in the cytosol. Arbutin 6-phosphate glucohydrolase (EC 3.2.1.86), encoded by JMAGHBGH_04022 or JMAGHBGH_03426 or JMAGHBGH_03426.
- 6 H2O + myo-inositol hexakisphosphate(12-) => myo-inositol + 6 phosphate in the periplasm. Phytase (periplasm), encoded by JMAGHBGH_03826.
- H2O + alpha,alpha-trehalose => 2 D-glucopyranose in the periplasm. alpha,alpha-trehalase (periplasm) (EC 3.2.1.28), encoded by JMAGHBGH_04383.
- L-lyxopyranose => L-xylulose in the cytosol. Lyxose isomerase (EC 5.3.1.-), encoded by JMAGHBGH_00153. Rhea 28058.
- beta-D-galactose => alpha-D-galactose in the periplasm. aldose-1-epimerase (EC 5.1.3.3), encoded by JMAGHBGH_02821. Rhea 28675.
- H2O + UDP-alpha-D-galactose(2-) => alpha-D-galactose 1-phosphate(2-) + 2 hydron + uridine 5'-monophosphate(2-) in the periplasm. UDPgalactose pyrophosphohydrolase (EC 3.6.1.45), encoded by JMAGHBGH_04749.
- alpha-D-galactose 1-phosphate(2-) + H2O => alpha-D-galactose + phosphate in the periplasm. D-galactose 1-phosphatase (EC 3.1.3.94), encoded by JMAGHBGH_03814.
- H2O + UDP-N-acetyl-alpha-D-glucosamine(2-) => N-acetyl-alpha-D-glucosamine 1-phosphate(2-) + 2 hydron + uridine 5'-monophosphate(2-) in the periplasm. UDP-N-acetyl-D-glucosamine pyrophosphohydrolase (periplasm) (EC 3.6.1.45), encoded by JMAGHBGH_04749. Rhea 29547.
- N-acetyl-alpha-D-glucosamine 1-phosphate(2-) + H2O => N-acetyl-D-glucosamine + phosphate in the periplasm. N-acetyl-D-glucosamine 1-phosphatase (periplasm) (EC 3.1.3.10), no gene assigned.
- H2O + UDP-N-acetyl-alpha-D-galactosamine(2-) => N-acetyl-alpha-D-galactosamine 1-phosphate(2-) + 2 hydron + uridine 5'-monophosphate(2-) in the periplasm. UDP-N-acetyl-D-galactosamine pyrophosphohydrolase (periplasm) (EC 3.6.1.45), encoded by JMAGHBGH_04749. Rhea 29851.
- N-acetyl-alpha-D-galactosamine 1-phosphate(2-) + H2O => N-acetyl-alpha-D-galactosamine + phosphate in the periplasm. N-acetyl-D-galactosamine 1-phosphatase (periplasm) (EC 3.1.3.10), no gene assigned.
- H2O + UDP-alpha-D-glucuronate(3-) => 1-phosphonato-alpha-D-glucuronate(3-) + 2 hydron + uridine 5'-monophosphate(2-) in the periplasm. UDP-D-glucuronate pyrophosphohydrolase (periplasm), encoded by JMAGHBGH_04749. Rhea 29559.
- 1-phosphonato-alpha-D-glucuronate(3-) + H2O => D-glucopyranuronate + phosphate in the periplasm. Glucuronate 1-phosphate phosphatase (periplasm), no gene assigned.
- H2O + lactose => alpha-D-galactose + D-glucopyranose in the periplasm. b-galactosidase (EC 3.2.1.108, 3.2.1.23), encoded by JMAGHBGH_02227.
- D-arabinopyranose <=> D-ribulose in the cytosol. L-fucose isomerase (EC 5.3.1.3), encoded by JMAGHBGH_04125. Rhea 13849.
- H2O + D-ribofuranose 5-phosphate(2-) => phosphate + D-ribofuranose in the periplasm. ribose 5-phosphate phosphatase, encoded by JMAGHBGH_03549 or JMAGHBGH_04844. Rhea 29471.
- H2O + uridine => D-ribofuranose + uracil in the cytosol. Uridine hydrolase (EC 3.2.2.3), encoded by JMAGHBGH_02256 or JMAGHBGH_01238 or JMAGHBGH_00801. Rhea 15577.
- galactarate(2-) => 5-dehydro-4-deoxy-D-glucarate(2-) + H2O in the cytosol. galactarate dehydratase (EC 4.2.1.42), encoded by JMAGHBGH_01357. Rhea 16005.
- glycerol 2-phosphate(2-) + H2O => glycerol + phosphate in the periplasm. glycerol 2-phosphate phosphatase (periplasmic) (EC 3.1.3.19), encoded by JMAGHBGH_03549 or JMAGHBGH_04844. Rhea 13105.
- H2O + UDP-alpha-D-glucose(2-) => D-glucopyranose 1-phosphate(2-) + 2 hydron + uridine 5'-monophosphate(2-) in the periplasm. UDPglucose pyrophosphohydrolase (EC 3.6.1.45, 3.6.1.8, 3.6.1.9), encoded by JMAGHBGH_04749.
- D-galactonate => 2-dehydro-3-deoxy-D-galactonate + H2O in the cytosol. galactonate dehydratase (EC 4.2.1.140, 4.2.1.6), encoded by JMAGHBGH_03399. Rhea 18649.
- 2-deoxy-D-glucopyranose 6-phosphate(2-) + H2O => 2-deoxy-D-glucopyranose + phosphate in the cytosol. 2-deoxyglucose-6-phosphatase (EC 3.1.3.68), encoded by JMAGHBGH_00682 or JMAGHBGH_01947 or JMAGHBGH_02387 or JMAGHBGH_04782. Rhea 22236.
- 6-phosphonato-beta-D-glucosyl-(1->4)-D-glucose(2-) + H2O => D-glucopyranose 6-phosphate(2-) + D-glucopyranose in the cytosol. 6-phospho-beta-glucosidase, encoded by JMAGHBGH_01953 or JMAGHBGH_03426 or JMAGHBGH_03426. Rhea 10772.
- D-tartrate(2-) => H2O + oxaloacetate(2-) in the cytosol. D(-)-tartrate dehydratase (EC 4.2.1.81), encoded by JMAGHBGH_03625. Rhea 18289.
- psicosyllysine(1+) <=> fructosyllysine(1+) in the cytosol. fructoselysine 3-epimerase, encoded by JMAGHBGH_04263. Rhea 28390.
- c-di-GMP(2-) + H2O => pGpG(3-) + hydron in the cytosol. cyclic bis(3->5')diguanylate phosphodiesterase, encoded by JMAGHBGH_03077 or JMAGHBGH_03197 or JMAGHBGH_03209 or JMAGHBGH_04289 or JMAGHBGH_00550. Rhea 24902.
- 6-phosphonatooxy-D-gluconate + H2O => D-gluconate + phosphate in the cytosol. Phosphogluconate phosphatase, encoded by JMAGHBGH_03421 or JMAGHBGH_02683.
- glycerol 2-phosphate(2-) + H2O => glycerol + phosphate in the cytosol. glycerol-2-phosphate phosphatase (EC 3.1.3.19), encoded by JMAGHBGH_03111. Rhea 13105.
- 2,2'-dithiodiethanol + 2 glutathionate(1-) => glutathione disulfide(2-) + 2 mercaptoethanol in the cytosol. 2-hydroxyethyldisulfide reductase, encoded by JMAGHBGH_01488 or JMAGHBGH_02396.
- D-5-phenylhydantoin + H2O => N-carbamoyl-D-phenylglycine in the cytosol. phenylhydantoinase, encoded by JMAGHBGH_04050. Rhea 51664.
- 3,4-dihydroxyphenylacetyl-CoA(4-) + H2O => (3,4-dihydroxyphenyl)acetate + coenzyme A(4-) + hydron in the cytosol. hydroxyphenylacetyl-CoA thioesterase, encoded by paaI [b1396]. Rhea 70419.
- diacetylchitobiose-6'-phosphate(2-) + H2O => acetate + N'-monoacetylchitobiose-6'-phosphate(1-) in the cytosol. chito-oligosaccharide mono-deacetylase, encoded by JMAGHBGH_01952. Rhea 35083.
- H2O + N'-monoacetylchitobiose-6'-phosphate(1-) => N-acetyl-D-glucosamine 6-phosphate(2-) + 2-ammonio-2-deoxy-D-glucopyranose in the cytosol. monoacetylchitobiose-6-phosphate hydrolase, encoded by JMAGHBGH_01953. Rhea 35087.
- D-erythrose 4-phosphate(2-) + H2O => D-erythrose + phosphate in the cytosol. erythrose-4-phosphate phosphatase, encoded by JMAGHBGH_02888 or JMAGHBGH_02387 or JMAGHBGH_02683 or JMAGHBGH_00682 or JMAGHBGH_01947. Rhea 66376.
- H2O + D-ribulose 5-phosphate(2-) => phosphate + D-ribulose in the cytosol. Ribulose-5-Phosphate Phosphatase, encoded by JMAGHBGH_02387.
- 3-phosphonatooxypyruvate(3-) + H2O => 3-hydroxypyruvate + phosphate in the cytosol. 3-phosphohydroxypyruvate phosphatase, encoded by JMAGHBGH_02028. Rhea 35543.
- L-rhamnonate <=> H2O + 2-dehydro-3-deoxy-L-rhamnonate in the cytosol. L-rhamnonate dehydratase, encoded by JMAGHBGH_02343. Rhea 23080.
- beta-D-fructofuranose 1-phosphate(2-) + H2O => beta-D-fructofuranose + phosphate in the cytosol. D-fructose 1-phosphate phosphatase, encoded by JMAGHBGH_02683 or JMAGHBGH_02387 or JMAGHBGH_02888 or JMAGHBGH_03404.
- D-xylonate <=> 2-dehydro-3-deoxy-D-arabinonate + H2O in the cytosol. D-xylonate dehydratase, encoded by GAP. Rhea 19157.
- H2O + 3-(alpha-D-6-sulfoquinovosyl)-sn-glycerol(1-) => glycerol + 6-sulfo-alpha-D-quinovose(1-) in the cytosol. sulfoquinovosidase, encoded by GAP. Rhea 70727.
- 6-sulfo-alpha-D-quinovose(1-) => 6-deoxy-6-sulfo-D-fructofuranose(1-) in the cytosol. sulfoquinovose isomerase, encoded by yihS [b3880].